Sulfur relay system - Wolbachia endosymbiont of Spodoptera picta
KEGG pathway wes04122
Organism: Wolbachia endosymbiont of Spodoptera picta (Prokaryotes > Bacteria > Alphaproteobacteria > Wolbachia)
Projected from a reference pathway through KEGG orthologs, so not all of it need apply to this organism.
Class: Genetic Information Processing > Folding, sorting and degradation

## Genes
* JKF54_03445: cysteine desulfurase [K04487; EC 2.8.1.7]
* JKF54_03595: IscS subfamily cysteine desulfurase [K04487; EC 2.8.1.7]
* mnmA (JKF54_03160): tRNA 2-thiouridine(34) synthase MnmA [K00566; EC 2.8.1.13]
